Deoxyribose and Deoxynucleoside Catabolism in Bdellovibrio bacteriovorus HD100
Subsystem of Bdellovibrio bacteriovorus HD100 SEED model (ModelSEED/ProjectNotebooks), a genome-scale metabolic model of Bdellovibrio bacteriovorus HD100. It holds 3 reactions and 2 genes.

1. Deoxyadenosine:orthophosphate ribosyltransferase, EC 2.4.2.1
   Phosphate + H+ + Deoxyadenosine <=> Adenine + deoxyribose-1-phosphate  (cytosol)
   Genes: peg.3532

2. Deoxyguanosine:orthophosphate ribosyltransferase, EC 2.4.2.1
   Phosphate + H+ + Deoxyguanosine <=> Guanine + deoxyribose-1-phosphate  (cytosol)
   Genes: peg.3532

3. deoxyuridine:orthophosphate 2-deoxy-D-ribosyltransferase, EC 2.4.2.1
   Phosphate + H+ + Deoxyuridine <=> Uracil + deoxyribose-1-phosphate  (cytosol)
   Genes: peg.3531 and peg.3532

Genes: peg.3532, peg.3531